blankName (saracardoso/Metabolic_Models): Acyl-CoA hydrolysis
Organism: Homo sapiens
62 reactions and 8 genes.

1. MAR00154, EC 3.1.2.2
   H2O + propanoyl-CoA => CoA + H+ + propanoate  (cytosol)
   Genes: ACOT7 or ACOT2 or ACOT9 or BAAT or ACOT4 or ACOT1 or ACOT6
   Evidence: PMID 11013297, 11013297

2. MAR00189, EC 3.1.2.2
   H2O + lauroyl-CoA => CoA + H+ + lauric acid  (cytosol)
   Genes: ACOT7 or ACOT2 or BAAT or ACOT4 or ACOT1 or ACOT6

3. MAR00193, EC 3.1.2.2
   H2O + tridecanoyl-CoA => CoA + H+ + tridecylic acid  (cytosol)
   Genes: ACOT7 or ACOT2 or BAAT or ACOT4 or ACOT1 or ACOT6

4. MAR00197, EC 3.1.2.2
   H2O + myristoyl-CoA => CoA + H+ + myristic acid  (cytosol)
   Genes: ACOT7 or ACOT2 or BAAT or ACOT4 or ACOT1 or ACOT6

5. MAR00201, EC 3.1.2.2
   (9E)-tetradecenoyl-CoA + H2O => (9E)-tetradecenoic acid + CoA + H+  (cytosol)
   Genes: ACOT7 or ACOT2 or BAAT or ACOT4 or ACOT1 or ACOT6

6. MAR00206, EC 3.1.2.2
   (7Z)-tetradecenoyl-CoA + H2O => (7Z)-tetradecenoic acid + CoA + H+  (cytosol)
   Genes: ACOT7 or ACOT2 or BAAT or ACOT4 or ACOT1 or ACOT6

7. MAR00210, EC 3.1.2.2
   5-tetradecenoyl-CoA + H2O => CoA + H+ + physeteric acid  (cytosol)
   Genes: ACOT7 or ACOT2 or BAAT or ACOT4 or ACOT1 or ACOT6

8. MAR00214, EC 3.1.2.2
   H2O + pentadecanoyl-CoA => CoA + H+ + pentadecylic acid  (cytosol)
   Genes: ACOT7 or ACOT2 or BAAT or ACOT4 or ACOT1 or ACOT6

9. MAR00223, EC 3.1.2.2
   H2O + palmitoyl-CoA => CoA + H+ + palmitate  (cytosol)
   Genes: ACOT7 or ACOT2 or BAAT or ACOT4 or ACOT1 or ACOT6

10. MAR00230, EC 3.1.2.2
   H2O + palmitoleoyl-CoA => CoA + H+ + palmitolate  (cytosol)
   Genes: ACOT7 or ACOT2 or BAAT or ACOT4 or ACOT1 or ACOT6

11. MAR00234, EC 3.1.2.2
   7-hexadecenoyl-CoA + H2O => 7-palmitoleic acid + CoA + H+  (cytosol)
   Genes: ACOT7 or ACOT2 or BAAT or ACOT4 or ACOT1 or ACOT6

12. MAR00238, EC 3.1.2.2
   H2O + heptadecanoyl-CoA => CoA + H+ + margaric acid  (cytosol)
   Genes: ACOT7 or ACOT2 or BAAT or ACOT4 or ACOT1 or ACOT6

13. MAR00242, EC 3.1.2.2
   (10Z)-heptadecenoyl-CoA + H2O => (10Z)-heptadecenoic acid + CoA + H+  (cytosol)
   Genes: ACOT7 or ACOT2 or BAAT or ACOT4 or ACOT1 or ACOT6

14. MAR00246, EC 3.1.2.2
   9-heptadecenoyl-CoA + H2O => 9-heptadecylenic acid + CoA + H+  (cytosol)
   Genes: ACOT7 or ACOT2 or BAAT or ACOT4 or ACOT1 or ACOT6

15. MAR00250, EC 3.1.2.2
   H2O + stearoyl-CoA => CoA + H+ + stearate  (cytosol)
   Genes: ACOT7 or ACOT2 or BAAT or ACOT4 or ACOT1 or ACOT6
   Evidence: PMID 10092594, 9153233, 16103133, 16940157, 16103133, 16940157, 10578051, 16103133, 16940157, 16103133, 16940157, 16103133, 16940157, 16940157

16. MAR00256, EC 3.1.2.2
   (13Z)-octadecenoyl-CoA + H2O => (13Z)-octadecenoic acid + CoA + H+  (cytosol)
   Genes: ACOT7 or ACOT2 or BAAT or ACOT4 or ACOT1 or ACOT6

17. MAR00260, EC 3.1.2.2
   cis-vaccenoyl-CoA + H2O => cis-vaccenic acid + CoA + H+  (cytosol)
   Genes: ACOT7 or ACOT2 or BAAT or ACOT4 or ACOT1 or ACOT6

18. MAR00264, EC 3.1.2.2
   H2O + oleoyl-CoA => CoA + H+ + oleate  (cytosol)
   Genes: ACOT7 or ACOT2 or BAAT or ACOT4 or ACOT1 or ACOT6

19. MAR00268, EC 3.1.2.2
   (9E)-octadecenoyl-CoA + H2O => CoA + elaidate + H+  (cytosol)
   Genes: ACOT7 or ACOT2 or BAAT or ACOT4 or ACOT1 or ACOT6

20. MAR00272, EC 3.1.2.2
   (7Z)-octadecenoyl-CoA + H2O => (7Z)-octadecenoic acid + CoA + H+  (cytosol)
   Genes: ACOT7 or ACOT2 or BAAT or ACOT4 or ACOT1 or ACOT6

21. MAR00276, EC 3.1.2.2
   (6Z,9Z)-octadecadienoyl-CoA + H2O => (6Z,9Z)-octadecadienoic acid + CoA + H+  (cytosol)
   Genes: ACOT7 or ACOT2 or BAAT or ACOT4 or ACOT1 or ACOT6

22. MAR00280, EC 3.1.2.2
   H2O + nonadecanoyl-CoA => CoA + H+ + nonadecylic acid  (cytosol)
   Genes: ACOT7 or ACOT2 or BAAT or ACOT4 or ACOT1 or ACOT6

23. MAR00284, EC 3.1.2.2
   eicosanoyl-CoA + H2O => CoA + eicosanoate + H+  (cytosol)
   Genes: ACOT7 or ACOT2 or BAAT or ACOT4 or ACOT1 or ACOT6
   Evidence: PMID 10092594, 9153233, 16103133, 16940157, 16103133, 16940157, 10578051, 16103133, 16940157, 16103133, 16940157, 16103133, 16940157, 16940157

24. MAR00290, EC 3.1.2.2
   (13Z)-eicosenoyl-CoA + H2O => (13Z)-eicosenoic acid + CoA + H+  (cytosol)
   Genes: ACOT7 or ACOT2 or BAAT or ACOT4 or ACOT1 or ACOT6

25. MAR00294, EC 3.1.2.2
   (11Z)-eicosenoyl-CoA + H2O => cis-gondoic acid + CoA + H+  (cytosol)
   Genes: ACOT7 or ACOT2 or BAAT or ACOT4 or ACOT1 or ACOT6

26. MAR00298, EC 3.1.2.2
   9-eicosenoyl-CoA + H2O => 9-eicosenoic acid + CoA + H+  (cytosol)
   Genes: ACOT7 or ACOT2 or BAAT or ACOT4 or ACOT1 or ACOT6

27. MAR00302, EC 3.1.2.2
   (8Z,11Z)-eicosadienoyl-CoA + H2O => 8,11-eicosadienoic acid + CoA + H+  (cytosol)
   Genes: ACOT7 or ACOT2 or BAAT or ACOT4 or ACOT1 or ACOT6

28. MAR00306, EC 3.1.2.2
   (5Z,8Z,11Z)-eicosatrienoyl-CoA + H2O => CoA + H+ + mead acid  (cytosol)
   Genes: ACOT7 or ACOT2 or BAAT or ACOT4 or ACOT1 or ACOT6

29. MAR00310, EC 3.1.2.2
   H2O + heneicosanoyl-CoA => CoA + H+ + henicosanoic acid  (cytosol)
   Genes: ACOT7 or ACOT2 or BAAT or ACOT4 or ACOT1 or ACOT6

30. MAR00314, EC 3.1.2.2
   docosanoyl-CoA + H2O => behenic acid + CoA + H+  (cytosol)
   Genes: ACOT7 or ACOT2 or BAAT or ACOT4 or ACOT1 or ACOT6
   Evidence: PMID 10092594, 9153233, 16103133, 16940157, 16103133, 16940157, 10578051, 16103133, 16940157, 16103133, 16940157, 16103133, 16940157, 16940157

31. MAR00320, EC 3.1.2.2
   (13Z)-docosenoyl-CoA + H2O => cis-erucic acid + CoA + H+  (cytosol)
   Genes: ACOT7 or ACOT2 or BAAT or ACOT4 or ACOT1 or ACOT6

32. MAR00324, EC 3.1.2.2
   (11Z)-docosenoyl-CoA + H2O => cis-cetoleic acid + CoA + H+  (cytosol)
   Genes: ACOT7 or ACOT2 or BAAT or ACOT4 or ACOT1 or ACOT6

33. MAR00328, EC 3.1.2.2
   H2O + tricosanoyl-CoA => CoA + H+ + tricosanoic acid  (cytosol)
   Genes: ACOT7 or ACOT2 or BAAT or ACOT4 or ACOT1 or ACOT6

34. MAR00332, EC 3.1.2.2
   H2O + tetracosanoyl-CoA => CoA + H+ + lignocerate  (cytosol)
   Genes: ACOT7 or ACOT2 or BAAT or ACOT4 or ACOT1 or ACOT6
   Evidence: PMID 10092594, 9153233, 16103133, 16940157, 16103133, 16940157, 10578051, 16103133, 16940157, 16103133, 16940157, 16103133, 16940157, 16940157

35. MAR00338, EC 3.1.2.2
   (15Z)-tetracosenoyl-CoA + H2O => CoA + H+ + nervonic acid  (cytosol)
   Genes: ACOT7 or ACOT2 or BAAT or ACOT4 or ACOT1 or ACOT6

36. MAR00342, EC 3.1.2.2
   H2O + hexacosanoyl-CoA => cerotic acid + CoA + H+  (cytosol)
   Genes: ACOT7 or ACOT2 or BAAT or ACOT4 or ACOT1 or ACOT6

37. MAR00346, EC 3.1.2.2
   H2O + hexacosenoyl-CoA => CoA + H+ + ximenic acid  (cytosol)
   Genes: ACOT7 or ACOT2 or BAAT or ACOT4 or ACOT1 or ACOT6

38. MAR00350, EC 3.1.2.2
   H2O + linolenoyl-CoA => CoA + H+ + linolenate  (cytosol)
   Genes: ACOT7 or ACOT2 or BAAT or ACOT4 or ACOT1 or ACOT6

39. MAR00354, EC 3.1.2.2
   (6Z,9Z,12Z,15Z)-octadecatetraenoyl-CoA + H2O => CoA + H+ + stearidonic acid  (cytosol)
   Genes: ACOT7 or ACOT2 or BAAT or ACOT4 or ACOT1 or ACOT6

40. MAR00358, EC 3.1.2.2
   (8Z,11Z,14Z,17Z)-eicosatetraenoyl-CoA + H2O => CoA + H+ + omega-3-arachidonic acid  (cytosol)
   Genes: ACOT7 or ACOT2 or BAAT or ACOT4 or ACOT1 or ACOT6

41. MAR00362, EC 3.1.2.2
   (5Z,8Z,11Z,14Z,17Z)-eicosapentaenoyl-CoA + H2O => CoA + EPA + H+  (cytosol)
   Genes: ACOT7 or ACOT2 or BAAT or ACOT4 or ACOT1 or ACOT6

42. MAR00366, EC 3.1.2.2
   (7Z,10Z,13Z,16Z,19Z)-docosapentaenoyl-CoA + H2O => CoA + DPA + H+  (cytosol)
   Genes: ACOT7 or ACOT2 or BAAT or ACOT4 or ACOT1 or ACOT6

43. MAR00370, EC 3.1.2.2
   (9Z,12Z,15Z,18Z,21Z)-tetracosapentaenoyl-CoA + H2O => (9Z,12Z,15Z,18Z,21Z)-TPA + CoA + H+  (cytosol)
   Genes: ACOT7 or ACOT2 or BAAT or ACOT4 or ACOT1 or ACOT6

44. MAR00374, EC 3.1.2.2
   (6Z,9Z,12Z,15Z,18Z,21Z)-tetracosahexaenoyl-CoA + H2O => (6Z,9Z,12Z,15Z,18Z,21Z)-THA + CoA + H+  (cytosol)
   Genes: ACOT7 or ACOT2 or BAAT or ACOT4 or ACOT1 or ACOT6

45. MAR00378, EC 3.1.2.2
   (4Z,7Z,10Z,13Z,16Z,19Z)-docosahexaenoyl-CoA + H2O => CoA + DHA + H+  (cytosol)
   Genes: ACOT7 or ACOT2 or BAAT or ACOT4 or ACOT1 or ACOT6

46. MAR00382, EC 3.1.2.2
   (11Z,14Z,17Z)-eicosatrienoyl-CoA + H2O => (11Z,14Z,17Z)-eicosatrienoic acid + CoA + H+  (cytosol)
   Genes: ACOT7 or ACOT2 or BAAT or ACOT4 or ACOT1 or ACOT6

47. MAR00386, EC 3.1.2.2
   13,16,19-docosatrienoyl-CoA + H2O => 13,16,19-docosatrienoic acid + CoA + H+  (cytosol)
   Genes: ACOT7 or ACOT2 or BAAT or ACOT4 or ACOT1 or ACOT6

48. MAR00390, EC 3.1.2.2
   10,13,16,19-docosatetraenoyl-CoA + H2O => 10,13,16,19-docosatetraenoic acid + CoA + H+  (cytosol)
   Genes: ACOT7 or ACOT2 or BAAT or ACOT4 or ACOT1 or ACOT6

49. MAR00394, EC 3.1.2.2
   12,15,18,21-tetracosatetraenoyl-CoA + H2O => 12,15,18,21-tetracosatetraenoic acid + CoA + H+  (cytosol)
   Genes: ACOT7 or ACOT2 or BAAT or ACOT4 or ACOT1 or ACOT6

50. MAR00398, EC 3.1.2.2
   H2O + linoleoyl-CoA => CoA + H+ + linoleate  (cytosol)
   Genes: ACOT7 or ACOT2 or BAAT or ACOT4 or ACOT1 or ACOT6

51. MAR00402, EC 3.1.2.2
   gamma-linolenoyl-CoA + H2O => CoA + gamma-linolenate + H+  (cytosol)
   Genes: ACOT7 or ACOT2 or BAAT or ACOT4 or ACOT1 or ACOT6

52. MAR00406, EC 3.1.2.2
   dihomo-gamma-linolenoyl-CoA + H2O => CoA + dihomo-gamma-linolenate + H+  (cytosol)
   Genes: ACOT7 or ACOT2 or BAAT or ACOT4 or ACOT1 or ACOT6

53. MAR00410, EC 3.1.2.2
   arachidonyl-CoA + H2O => arachidonate + CoA + H+  (cytosol)
   Genes: ACOT7 or ACOT2 or BAAT or ACOT4 or ACOT1 or ACOT6

54. MAR00414, EC 3.1.2.2
   (7Z,10Z,13Z,16Z)-docosatetraenoyl-CoA + H2O => adrenic acid + CoA + H+  (cytosol)
   Genes: ACOT7 or ACOT2 or BAAT or ACOT4 or ACOT1 or ACOT6

55. MAR00418, EC 3.1.2.2
   (9Z,12Z,15Z,18Z)-tetracosatetraenoyl-CoA + H2O => (9Z,12Z,15Z,18Z)-TTA + CoA + H+  (cytosol)
   Genes: ACOT7 or ACOT2 or BAAT or ACOT4 or ACOT1 or ACOT6

56. MAR00422, EC 3.1.2.2
   (6Z,9Z,12Z,15Z,18Z)-tetracosapentaenoyl-CoA + H2O => (6Z,9Z,12Z,15Z,18Z)-TPA + CoA + H+  (cytosol)
   Genes: ACOT7 or ACOT2 or BAAT or ACOT4 or ACOT1 or ACOT6

57. MAR00426, EC 3.1.2.2
   (4Z,7Z,10Z,13Z,16Z)-docosapentaenoyl-CoA + H2O => (4Z,7Z,10Z,13Z,16Z)-DPA + CoA + H+  (cytosol)
   Genes: ACOT7 or ACOT2 or BAAT or ACOT4 or ACOT1 or ACOT6

58. MAR00430, EC 3.1.2.2
   (11Z,14Z)-eicosadienoyl-CoA + H2O => (11Z,14Z)-eicosadienoic acid + CoA + H+  (cytosol)
   Genes: ACOT7 or ACOT2 or BAAT or ACOT4 or ACOT1 or ACOT6

59. MAR00434, EC 3.1.2.2
   (13Z,16Z)-docosadienoyl-CoA + H2O => (13Z,16Z)-docosadienoic acid + CoA + H+  (cytosol)
   Genes: ACOT7 or ACOT2 or BAAT or ACOT4 or ACOT1 or ACOT6

60. MAR00438, EC 3.1.2.2
   10,13,16-docosatrienoyl-CoA + H2O => 10,13,16-docosatriynoic acid + CoA + H+  (cytosol)
   Genes: ACOT7 or ACOT2 or BAAT or ACOT4 or ACOT1 or ACOT6

61. MAR03475, EC 3.1.2.27
   acetyl-CoA + H2O => acetate + CoA + H+  (peroxisome)
   Genes: ACOT8
   Evidence: PMID 10092594, 16756494

62. MAR03477
   formyl-CoA + H2O => CoA + formate + H+  (cytosol)
   Evidence: PMID 9166898